Pyrimidine metabolism in an organism or community that the file does not name
Subsystem of SRR9206443.asm1 (Gibbons-Lab/2021_microbiome_course_data), a genome-scale metabolic model of an organism or community that the file does not name. It holds 20 reactions and 7 genes.
The model file names no subsystems; reactions are grouped by the subsystem or pathway that their identifiers have in BiGG, VMH, KEGG or MetaCyc, so a group may be only a fragment of its pathway.

1. DATP:cytidine 5'-phosphotransferase (DATCY), EC 2.7.1.48
   Cytidine + DATP -> CMP + DADP + H+  (cytosol)
   Genes: k141_11_12

2. DATP:uridine 5'-phosphotransferase (DATUP), EC 2.7.1.48
   DATP + Uridine -> DADP + H+ + UMP  (cytosol)
   Genes: k141_11_12

3. DCMP deaminase (DCMPDA), EC 3.5.4.12
   DCMP + H2O + H+ -> DUMP + Ammonium  (cytosol)
   Genes: k141_107_28 or k141_139_7

4. DGTP:cytidine 5'-phosphotransferase (DGTCY), EC 2.7.1.48
   Cytidine + DGTP -> CMP + DGDP + H+  (cytosol)
   Genes: k141_11_12

5. DGTP:uridine 5'-phosphotransferase (DGTUP), EC 2.7.1.48
   DGTP + Uridine -> DGDP + H+ + UMP  (cytosol)
   Genes: k141_11_12

6. Dihydropyrimidinase (DHPD), EC 3.5.2.2
   5,6-dihydrouracil + H2O -> N-Carbamoyl-beta-alanine + H+  (cytosol)

7. Beta-ureidopropionase (BUPN), EC 3.5.1.6
   N-Carbamoyl-beta-alanine + H2O + 2 H+ -> Beta-Alanine + CO2 + Ammonium  (cytosol)
   Genes: k141_93_142

8. DTTP:cytidine 5'-phosphotransferase (DTTGY), EC 2.7.1.48
   Cytidine + DTTP -> CMP + DTDP + H+  (cytosol)
   Genes: k141_11_12

9. DTTP:uridine 5'-phosphotransferase (DTTUP), EC 2.7.1.48
   DTTP + Uridine -> DTDP + H+ + UMP  (cytosol)
   Genes: k141_11_12

10. RNTR3_2
   CTP + Reduced FMN -> DCTP + FMN C17H19N4O9P + H2O  (cytosol)
   Genes: k141_106_3

11. DCTP:cytidine 5'-phosphotransferase (DCTCP), EC 2.7.1.48
   Cytidine + DCTP -> CMP + DCDP + H+  (cytosol)
   Genes: k141_11_12

12. DCTP:uridine 5'-phosphotransferase (DCTUP), EC 2.7.1.48
   DCTP + Uridine -> DCDP + H+ + UMP  (cytosol)
   Genes: k141_11_12

13. RNTR4_2
   Reduced FMN + UTP -> DUTP + FMN C17H19N4O9P + H2O  (cytosol)
   Genes: k141_106_3

14. DUTP:cytidine 5'-phosphotransferase (DUTCP), EC 2.7.1.48
   Cytidine + DUTP <-> CMP + DUDP + H+  (cytosol)
   Genes: k141_11_12

15. DUTP:uridine 5'-phosphotransferase (DUTUP), EC 2.7.1.48
   DUTP + Uridine -> DUDP + H+ + UMP  (cytosol)
   Genes: k141_11_12

16. UTP:cytidine 5'-phosphotransferase (UTCY), EC 2.7.1.48
   Cytidine + UTP -> CMP + H+ + UDP  (cytosol)
   Genes: k141_11_12

17. UTP:uridine 5'-phosphotransferase (UTUP), EC 2.7.1.48
   Uridine + UTP -> H+ + UDP + UMP  (cytosol)
   Genes: k141_11_12

18. ITP:cytidine 5'-phosphotransferase (ITCY), EC 2.7.1.48
   Cytidine + ITP -> CMP + H+ + IDP  (cytosol)
   Genes: k141_11_12 or k141_89_80

19. Pyruvate kinase(5) (PYK5), EC 2.7.1.40
   H+ + IDP + Phosphoenolpyruvate -> ITP + Pyruvate  (cytosol)
   Genes: k141_142_82

20. Uridine kinase (ITP:Uridine) (URIK3), EC 2.7.1.48
   ITP + Uridine -> H+ + IDP + UMP  (cytosol)
   Genes: k141_11_12 or k141_89_80